Pathway: Nitrogen cycle - Alicyclobacillus cycloheptanicus
KEGG pathway acyc01310
Organism: Alicyclobacillus cycloheptanicus (Prokaryotes > Bacteria > Bacilli > Alicyclobacillus)
Projected from a reference pathway through KEGG orthologs, so not all of it need apply to this organism.
Class: Pathway map

[Reactions]
- Nitrite => Nitric oxide. Nitric oxide + H2O + Ferricytochrome c <=> Nitrite + Ferrocytochrome c + H+ (R00783, EC 1.7.2.1). Catalysed by nitrite reductase (NO-forming): JI721_14380.
- Nitrite => Nitric oxide. Nitric oxide + H2O + Oxidized azurin <=> Nitrite + Reduced azurin + H+ (R00785, EC 1.7.2.1). Catalysed by nitrite reductase (NO-forming): JI721_14380.
